De Novo Triacylglycerol Biosynthesis TG(22:0/i-19:0/17:0) (SMP0036688, PW037590)

Organism: Homo sapiens
Category: Metabolic

Summary:
A triglyceride (TG, triacylglycerol, TAG, or triacylglyceride) is an ester derived from glycerol and three fatty acids. Triglycerides are the main constituents of body fat in humans and other animals, as well as vegetable fat. They are also present in the blood to enable the bidirectional transference of adipose fat and blood glucose from the liver, and are a major component of human skin oils. (Wikipedia) De novo biosynthesis of triglycerides is also known as the phosphatidic acid pathway, and it is mainly associated with the liver and adipose tissue. All membrane-localized enzymes are coloured dark green in the image. First, dihydroxyacetone phosphate (or glycerone phosphate) from glycolysis is used by the cytosolic enzyme glycerol-3-phosphate dehydrogenase [NAD(+)] to synthesize sn-glycerol 3-phosphate. Second, the mitochondrial outer membrane enzyme glycerol-3-phosphate acyltransferase esterifies an acyl-group to the sn-1 position of sn-glycerol 3-phosphate to form 1-acyl-sn-glycerol 3-phosphate (lysophosphatidic acid or LPA). The next three steps are localized to the endoplasmic reticulum membrane. The enzyme 1-acyl-sn-glycerol-3-phosphate acyltransferase converts LPA into phosphatidic acid (1,2-diacyl-sn-glycerol 3-phosphate) by esterifying an acyl-group to the sn-2 position of the glycerol backbone. Next, magnesium-dependent phosphatidate phosphatase catalyzes the conversion of phosphatidic acid into diacylglycerol. Last, the enzyme diacylglycerol O-acyltransferase synthesizes triacylglycerol from diacylglycerol and a fatty acyl-CoA.

Reactions:
1. NADH + Dihydroxyacetone phosphate + Hydrogen Ion => NAD + Glycerol 3-phosphate; enzyme: Glycerol-3-phosphate dehydrogenase [NAD(+)], cytoplasmic (GPD1)
2. Docosanoyl-CoA + Glycerol 3-phosphate => Coenzyme A + LPA(22:0/0:0); enzyme: Glycerol-3-phosphate acyltransferase 1, mitochondrial (GPAM)
3. Isononadecanoyl-CoA + LPA(22:0/0:0) => Coenzyme A + PA(22:0/i-19:0); enzyme: 1-acyl-sn-glycerol-3-phosphate acyltransferase alpha (AGPAT1)
4. Water + PA(22:0/i-19:0) => DG(22:0/i-19:0/0:0) + Phosphate; enzyme: Phosphatidate phosphatase LPIN1 (LPIN1)
5. Heptadecanoyl-CoA + DG(22:0/i-19:0/0:0) => TG(22:0/i-19:0/17:0) + Coenzyme A; enzyme: Diacylglycerol O-acyltransferase 1 (DGAT1)

Linked pathways:
Glycolysis via Dihydroxyacetone phosphate

Proteins:
Glycerol-3-phosphate acyltransferase 1, mitochondrial (GPAM, Q9HCL2); Glycerol-3-phosphate dehydrogenase [NAD(+)], cytoplasmic (GPD1, P21695); 1-acyl-sn-glycerol-3-phosphate acyltransferase alpha (AGPAT1, Q99943); Diacylglycerol O-acyltransferase 1 (DGAT1, O75907); Phosphatidate phosphatase LPIN1 (LPIN1, Q14693)

Metabolites:
Coenzyme A; DG(22:0/i-19:0/0:0); Dihydroxyacetone phosphate; Docosanoyl-CoA; Glycerol 3-phosphate; Heptadecanoyl-CoA; Hydrogen Ion; Isononadecanoyl-CoA; LPA(22:0/0:0); NAD; NADH; PA(22:0/i-19:0); Phosphate; TG(22:0/i-19:0/17:0); Water

References:
PMID 18238778, PMID 21873652, PMID 16214399, PMID 8944226, PMID 24549054, PMID 7772607, PMID 14702039, PMID 17974005